One subsystem of AGORA2 Escherichia coli KTE203, a genome-scale metabolic model of Escherichia coli KTE203, version 2.01: 12 reactions and 17 genes.

- L-alanine <=> D-alanine in the cytosol. Alanine Racemase (EC 5.1.1.1), encoded by 1181749.3.880.peg or 1181749.3.2453.peg.
- 2 D-alanine + ATP => ADP + D-Alanyl-D-alanine + H+ + phosphate in the cytosol. D-alanine--D-alanine ligase (EC 6.3.2.4), no gene assigned.
- D-alanine + FAD + H2O => FADH2 + Ammonium + Pyruvate in the cytosol. D-Amino acid dehydrogenase (EC 1.4.99.1), encoded by A15G_RS10450 or WP_001266908.1.
- N-acetyl-L-aspartate(2-) + H2O => Acetate + L-aspartate in the cytosol. N-Acetyl-L-Aspartate Amidohydrolase (EC 3.5.1.15), encoded by A15G_RS07630.
- L-aspartate + ATP + L-citrulline => AMP + N(omega)-(L-Arginino)succinate + H+ + Diphosphate in the cytosol. Argininosuccinate Synthase (EC 6.3.4.5), encoded by 1181749.3.4460_23.peg.
- N(omega)-(L-Arginino)succinate <=> L-arginine + Fumarate in the cytosol. Argininosuccinate Lyase (EC 4.3.2.1), encoded by 1181749.3.2414_25.peg or 1181749.3.783_26.peg.
- L-aspartate + ATP + L-glutamine + H2O => AMP + L-asparagine + L-glutamate + H+ + Diphosphate in the cytosol. Asparagine Synthase (Glutamine-Hydrolysing) (EC 6.3.5.4), encoded by 1181749.3.1889_11.peg.
- L-aspartate + ATP + Ammonium <=> ADP + L-asparagine + H+ + phosphate in the cytosol. L Aspartate ammonia ligase ADP forming, encoded by A15G_RS01885.
- L-asparagine + H2O => L-aspartate + Ammonium in the cytosol. L-Asparagine Amidohydrolase / Cyanoamino Acid Metabolism / Nitrogen Metabolism Ec:3.5.1.1 Ec:3.5.1.38, encoded by 1181749.3.3054_16.peg or 1181749.3.4224_15.peg.
- L-aspartate + ATP + Ammonium => AMP + L-asparagine + H+ + Diphosphate in the cytosol. asparagine synthetase (EC 6.3.1.1), encoded by 1181749.3.568.peg.
- L-aspartate => Fumarate + Ammonium in the cytosol. L-aspartase (EC 4.3.1.1), encoded by A15G_RS17375 or WP_000069437.1.
- 2-Oxoglutarate + L-aspartate <=> L-glutamate + Oxaloacetate in the cytosol. Aspartate Transaminase (EC 2.6.1.1), encoded by 1181749.3.1159.peg or 1181749.3.2145.peg.

Genes: 1181749.3.880.peg, 1181749.3.2453.peg, 1181749.3.2414_25.peg, 1181749.3.783_26.peg, 1181749.3.4460_23.peg, 1181749.3.1889_11.peg, 1181749.3.568.peg, A15G_RS01885, A15G_RS17375, WP_000069437.1, 1181749.3.1159.peg, 1181749.3.2145.peg, A15G_RS10450, WP_001266908.1, A15G_RS07630, 1181749.3.3054_16.peg, 1181749.3.4224_15.peg

Subsystem: Alanine and aspartate metabolism